Histidine metabolism in Lactobacillus plantarum subsp plantarum NC8
Subsystem of AGORA2 Lactobacillus plantarum subsp plantarum NC8, a genome-scale metabolic model of Lactobacillus plantarum subsp plantarum NC8, version 2.01. It holds 15 reactions and 16 genes.
Reactions are grouped by the subsystem they have in other AGORA2 strains.

reaction | equation | compartment | EC | gene rule | PMID
ATPPRT: ATP phosphoribosyltransferase | ATP + 5-Phospho-alpha-D-ribose 1-diphosphate → Diphosphate + 1-(5-Phosphoribosyl)-ATP | cytoplasm | 2.4.2.17 | 1036177.3.2739_1.peg or 1036177.3.2740_2.peg | -
PRATPP: phosphoribosyl-ATP pyrophosphatase | H2O + 1-(5-Phosphoribosyl)-ATP → H+ + Diphosphate + 1-(5-Phosphoribosyl)-AMP | cytoplasm | 3.6.1.31 | 1036177.3.2732_4.peg | -
PRAMPC: phosphoribosyl-AMP cyclohydrolase | H2O + 1-(5-Phosphoribosyl)-AMP → 1-(5-Phosphoribosyl)-5-[(5-phosphoribosylamino)methylideneamino]imidazole-4-carboxamide | cytoplasm | 3.5.4.19 | 1036177.3.2733_5.peg | -
PRMICI: 1-(5-phosphoribosyl)-5-[(5-phosphoribosylamino)methylideneamino)imidazole-4-carboxamide isomerase | 1-(5-Phosphoribosyl)-5-[(5-phosphoribosylamino)methylideneamino]imidazole-4-carboxamide ⇌ 5-[(5-phospho-1-deoxyribulos-1-ylamino)methylideneamino]-1-(5-phosphoribosyl)imidazole-4-carboxamide | cytoplasm | 5.3.1.16 | 1036177.3.2735_6.peg | -
IG3PS: Imidazole-glycerol-3-phosphate synthase | L-glutamine + 5-[(5-phospho-1-deoxyribulos-1-ylamino)methylideneamino]-1-(5-phosphoribosyl)imidazole-4-carboxamide → 5-Amino-1-(5-Phospho-D-ribosyl)imidazole-4-carboxamide + D-erythro-1-(Imidazol-4-yl)glycerol 3-phosphate + L-glutamate + H+ | cytoplasm | 2.4.2.- | 1036177.3.2736_7.peg | -
IGPDH: imidazoleglycerol-phosphate dehydratase | D-erythro-1-(Imidazol-4-yl)glycerol 3-phosphate → H2O + 3-(Imidazol-4-yl)-2-oxopropyl phosphate | cytoplasm | 4.2.1.19 | 1036177.3.2737_8.peg | -
HSTPTr: Histidinol-phosphate aminotransferase (EC 2.6.1.9) | 2-Oxoglutarate + L-Histidinol phosphate ⇌ L-glutamate + 3-(Imidazol-4-yl)-2-oxopropyl phosphate | cytoplasm | 2.6.1.9 | 1036177.3.2731_9.peg | -
FGLU: formimidoylglutamase | N-Formimidoyl-L-glutamate + H2O + H+ → Formamide + L-glutamate | cytoplasm | 3.5.3.8 | NC8_RS14005 | -
HISTP: histidinol-phosphatase | H2O + L-Histidinol phosphate → L-Histidinol + phosphate | cytoplasm | 3.1.3.15 | 1036177.3.2741_11.peg | -
HISTD: histidinol dehydrogenase | H2O + L-Histidinol + 2 NAD+ → 3 H+ + L-histidine + 2 NADH | cytoplasm | 1.1.1.23 | 1036177.3.2738_15.peg | -
HISTDOX: L-histidinol:NAD+ oxidoreductase | L-Histidinol + NAD+ ⇌ H+ + L-Histidinal + NADH | cytoplasm | - | NC8_RS13445 or WP_003642713.1 or NC8_RS13445 or WP_003642713.1 | -
HISTLOX: L-histidinal:NAD+ oxidoreductase | H2O + L-Histidinal + NAD+ → 2 H+ + L-histidine + NADH | cytoplasm | - | WP_003642713.1 or NC8_RS13445 or WP_003642713.1 or NC8_RS13445 | -
IMACTD: Imidazole Acetaldeyde Dehydrogenase | H2O + imidazole-4-acetaldehyde + NAD+ → 2 H+ + imidazol-4-ylacetate + NADH | cytoplasm | 1.2.1.3 | NC8_RS03140 | -
INHINDH: iad[c] amidohydrolase | H2O + Indole-3-acetamide → indole-3-acetate + Ammonium | cytoplasm | 3.5.1.4 | NC8_RS04755 | -
NFASPAH: N-Formyl-L-aspartate amidohydrolase | H2O + N-Formyl-L-aspartate ⇌ L-aspartate + Formate | cytoplasm | - | NC8_RS13615 | -